Toluene degradation (SMP0666936)

Organism: Bacillus subtilis
Category: Metabolite Pathway / Metabolic
Propagated by homology from SMP0246278

Description:
Toluene degradation allows bacteria to use toluene, a common environmental pollutant, as both a carbon and energy source. Toluene enters the bacterial cell by passive diffusion due to its hydrophobic nature. Once within the cell, toluene undergoes a variety of enzymatic reactions. The first step is for the Gamma-Subunit of benzylsuccinate synthase to convert it into benzylsuccinate. This intermediate is then converted to Benzylsuccinyl-CoA by subunit of Benzylsuccinate CoA-transferases. Subsequently, Benzylsuccinyl-CoA undergoes a series of enzymatic reactions to form Benzoylsuccinyl-CoA, and finally benzoyl-CoA, which enters the benzoate degradation pathway, providing the bacteria with energy and carbon for growth and survival.